Biosynthesis of secondary metabolites - Pseudomonas aeruginosa PA1R (part 2 of 3)
KEGG pathway paer01110
Organism: Pseudomonas aeruginosa PA1R (Prokaryotes > Bacteria > other Gammaproteobacteria > Pseudomonas)
The steps and any description are KEGG's general ones. This genome's genes are matched to them by orthology.

Tyrosine biosynthesis, chorismate => arogenate => tyrosine (module M00040, complete in this genome):
Step 3: L-Arogenate <=> L-Tyrosine. L-Arogenate + NAD+ <=> L-Tyrosine + CO2 + NADH + H+ (R00732, EC 1.3.1.43). Catalysed by cyclohexadieny/prephenate dehydrogenase / 3-phosphoshikimate 1-carboxyvinyltransferase: PA1R_gp0995.

Cysteine biosynthesis, serine => cysteine (module M00021, complete in this genome):
Step 1: L-Serine <=> O-Acetyl-L-serine. L-Serine + Acetyl-CoA <=> O-Acetyl-L-serine + CoA (R00586, EC 2.3.1.30). Catalysed by serine O-acetyltransferase: PA1R_gp1680.
Step 2: O-Acetyl-L-serine + Hydrogen sulfide <=> L-Cysteine. O-Acetyl-L-serine + Hydrogen sulfide <=> L-Cysteine + Acetate (R00897, EC 2.5.1.47). Catalysed by cysteine synthase: PA1R_gp0517.

C5 isoprenoid biosynthesis, non-mevalonate pathway (module M00096, partly present):
Step 1: D-Glyceraldehyde 3-phosphate + Pyruvate <=> 1-Deoxy-D-xylulose 5-phosphate. Pyruvate + D-Glyceraldehyde 3-phosphate <=> 1-Deoxy-D-xylulose 5-phosphate + CO2 (R05636, EC 2.2.1.7). Catalysed by 1-deoxy-D-xylulose-5-phosphate synthase: PA1R_gp1932.
Step 2: 1-Deoxy-D-xylulose 5-phosphate <=> 2-C-Methyl-D-erythritol 4-phosphate. 2-C-Methyl-D-erythritol 4-phosphate + NADP+ <=> 1-Deoxy-D-xylulose 5-phosphate + NADPH + H+ (R05688, EC 1.1.1.267). Catalysed by 1-deoxy-D-xylulose-5-phosphate reductoisomerase: PA1R_gp1467.
Step 3: 2-C-Methyl-D-erythritol 4-phosphate <=> 4-(Cytidine 5'-diphospho)-2-C-methyl-D-erythritol. 2-C-Methyl-D-erythritol 4-phosphate + CTP <=> 4-(Cytidine 5'-diphospho)-2-C-methyl-D-erythritol + Diphosphate (R05633, EC 2.7.7.60). Catalysed by 2-C-methyl-D-erythritol 4-phosphate cytidylyltransferase: PA1R_gp1450.
Step 4: 4-(Cytidine 5'-diphospho)-2-C-methyl-D-erythritol <=> 2-Phospho-4-(cytidine 5'-diphospho)-2-C-methyl-D-erythritol. 4-(Cytidine 5'-diphospho)-2-C-methyl-D-erythritol + ATP <=> 2-Phospho-4-(cytidine 5'-diphospho)-2-C-methyl-D-erythritol + ADP (R05634, EC 2.7.1.148). Catalysed by 4-diphosphocytidyl-2-C-methyl-D-erythritol kinase: PA1R_gp2577.
Step 5: 2-Phospho-4-(cytidine 5'-diphospho)-2-C-methyl-D-erythritol <=> 2-C-Methyl-D-erythritol 2,4-cyclodiphosphate. 2-Phospho-4-(cytidine 5'-diphospho)-2-C-methyl-D-erythritol <=> 2-C-Methyl-D-erythritol 2,4-cyclodiphosphate + CMP (R05637, EC 4.6.1.12). Catalysed by 2-C-methyl-D-erythritol 2,4-cyclodiphosphate synthase: PA1R_gp1445.
Step 6: 2-C-Methyl-D-erythritol 2,4-cyclodiphosphate <=> 1-Hydroxy-2-methyl-2-butenyl 4-diphosphate. 2-C-Methyl-D-erythritol 2,4-cyclodiphosphate + 2 Reduced ferredoxin <=> 1-Hydroxy-2-methyl-2-butenyl 4-diphosphate + H2O + 2 Oxidized ferredoxin (R08689, EC 1.17.7.1). Catalysed by (E)-4-hydroxy-3-methylbut-2-enyl-diphosphate synthase: PA1R_gp1668. Alternatively: 1-Hydroxy-2-methyl-2-butenyl 4-diphosphate + H2O + Oxidized flavodoxin <=> 2-C-Methyl-D-erythritol 2,4-cyclodiphosphate + Reduced flavodoxin (R10859, EC 1.17.7.3). Catalysed by (E)-4-hydroxy-3-methylbut-2-enyl-diphosphate synthase: PA1R_gp1668.
Step 7: 1-Hydroxy-2-methyl-2-butenyl 4-diphosphate <=> Isopentenyl diphosphate. 1-Hydroxy-2-methyl-2-butenyl 4-diphosphate + 2 Reduced ferredoxin + 2 H+ <=> Isopentenyl diphosphate + 2 Oxidized ferredoxin + H2O (R05884, EC 1.17.7.4). Catalysed by 4-hydroxy-3-methylbut-2-en-1-yl diphosphate reductase: PA1R_gp2461.
Step 8: Isopentenyl diphosphate <=> Dimethylallyl diphosphate. Reaction R01123. No gene is listed for this step.

Lysine biosynthesis, DAP aminotransferase pathway, aspartate => lysine (module M00527, partly present):
Step 1: L-Aspartate <=> 4-Phospho-L-aspartate. Reaction R00480 (PA1R_gp4427), as in step 1 of module M00018.
Step 2: 4-Phospho-L-aspartate <=> L-Aspartate 4-semialdehyde. Reaction R02291 (PA1R_gp0956), as in step 2 of module M00018.
Step 3: L-Aspartate 4-semialdehyde <=> (2S,4S)-4-Hydroxy-2,3,4,5-tetrahydrodipicolinate. L-Aspartate 4-semialdehyde + Pyruvate <=> (2S,4S)-4-Hydroxy-2,3,4,5-tetrahydrodipicolinate + H2O (R10147, EC 4.3.3.7). Catalysed by 4-hydroxy-tetrahydrodipicolinate synthase: PA1R_gp2079, PA1R_gp3737, PA1R_gp4607.
Step 4: (2S,4S)-4-Hydroxy-2,3,4,5-tetrahydrodipicolinate <=> 2,3,4,5-Tetrahydrodipicolinate. 2,3,4,5-Tetrahydrodipicolinate + NAD+ + H2O <=> (2S,4S)-4-Hydroxy-2,3,4,5-tetrahydrodipicolinate + NADH + H+ (R04198, EC 1.17.1.8). Catalysed by 4-hydroxy-tetrahydrodipicolinate reductase: PA1R_gp2675. Alternatively: 2,3,4,5-Tetrahydrodipicolinate + NADP+ + H2O <=> (2S,4S)-4-Hydroxy-2,3,4,5-tetrahydrodipicolinate + NADPH + H+ (R04199, EC 1.17.1.8). Catalysed by 4-hydroxy-tetrahydrodipicolinate reductase: PA1R_gp2675.
Step 5: 2,3,4,5-Tetrahydrodipicolinate <=> LL-2,6-Diaminoheptanedioate. Reaction R07613. No gene is listed for this step.
Step 6: LL-2,6-Diaminoheptanedioate <=> meso-2,6-Diaminoheptanedioate (R02735, EC 5.1.1.7). Catalysed by diaminopimelate epimerase: PA1R_gp3212.
Step 7: meso-2,6-Diaminoheptanedioate <=> L-Lysine. meso-2,6-Diaminoheptanedioate <=> L-Lysine + CO2 (R00451, EC 4.1.1.20). Catalysed by diaminopimelate decarboxylase: PA1R_gp3211.

Glyoxylate cycle (module M00012, partly present):
Step 1: Acetyl-CoA + Oxaloacetate <=> Citrate. Citrate + CoA <=> Acetyl-CoA + H2O + Oxaloacetate (R00351, EC 2.3.3.1, 2.3.3.5). Catalysed by citrate synthase: PA1R_gp5161; 2-methylcitrate synthase: PA1R_gp4289.
Step 2: Citrate <=> cis-Aconitate. Citrate <=> cis-Aconitate + H2O (R01325, EC 4.2.1.3). Catalysed by aconitate hydratase 2 / 2-methylisocitrate dehydratase: PA1R_gp5404; aconitate hydratase A / 2-methylisocitrate dehydratase: PA1R_gp5143.
Step 3: cis-Aconitate <=> Isocitrate. Isocitrate <=> cis-Aconitate + H2O (R01900, EC 4.2.1.3). Catalysed by aconitate hydratase 2 / 2-methylisocitrate dehydratase: PA1R_gp5404; aconitate hydratase A / 2-methylisocitrate dehydratase: PA1R_gp5143.
Step 4: Isocitrate <=> Glyoxylate. Isocitrate <=> Succinate + Glyoxylate (R00479, EC 4.1.3.1). Catalysed by isocitrate/methylisocitrate lyase: PA1R_gp0435.
Step 5: Acetyl-CoA + Glyoxylate <=> (S)-Malate. (S)-Malate + CoA <=> Acetyl-CoA + H2O + Glyoxylate (R00472, EC 2.3.3.9). Catalysed by malate synthase: PA1R_gp3992.
Step 6: (S)-Malate <=> Oxaloacetate. Reaction R00342. No gene is listed for this step.

Trehalose biosynthesis, D-glucose-1P => trehalose (module M00565, partly present):
Step 1: D-Glucose 1-phosphate <=> ADP-glucose. Reaction R00948. No gene is listed for this step.
Step 2: ADP-glucose <=> Amylose. ADP-glucose + Amylose <=> ADP + Amylose (R02421, EC 2.4.1.21). Catalysed by starch synthase: PA1R_gp5643.
Step 3: Amylose <=> Starch (R02110, EC 2.4.1.18). Catalysed by 1,4-alpha-glucan branching enzyme: PA1R_gp5631.
Step 4: Starch <=> Maltodextrin. Starch + n H2O <=> (n+1) Maltodextrin (R11261, EC 3.2.1.68). Catalysed by isoamylase: PA1R_gp5638.
Step 5: Maltodextrin <=> 1-alpha-D-[(1->4)-alpha-D-Glucosyl](n-1)-alpha-D-glucopyranoside (R01824, EC 5.4.99.15). Catalysed by (1->4)-alpha-D-glucan 1-alpha-D-glucosylmutase: PA1R_gp5640.
Step 6: 1-alpha-D-[(1->4)-alpha-D-Glucosyl](n-1)-alpha-D-glucopyranoside <=> alpha,alpha-Trehalose. 1-alpha-D-[(1->4)-alpha-D-Glucosyl](n-1)-alpha-D-glucopyranoside + H2O <=> alpha,alpha-Trehalose + Maltodextrin (R11256, EC 3.2.1.141). Catalysed by maltooligosyltrehalose trehalohydrolase: PA1R_gp5642.

Ornithine-ammonia cycle (module M00978, partly present):
Step 1: Ammonia <=> L-Glutamine. ATP + L-Glutamate + Ammonia <=> ADP + Orthophosphate + L-Glutamine (R00253, EC 6.3.1.2). Catalysed by glutamine synthetase: PA1R_gp1194, PA1R_gp3046, PA1R_gp3442, PA1R_gp3456, PA1R_gp3804, PA1R_gp3806, PA1R_gp5147.
Step 2: L-Glutamine <=> Carbamoyl phosphate. 2 ATP + L-Glutamine + HCO3- + H2O <=> 2 ADP + Orthophosphate + L-Glutamate + Carbamoyl phosphate (R00575, EC 6.3.5.5). Catalysed by carbamoyl-phosphate synthase large subunit: PA1R_gp2672; carbamoyl-phosphate synthase small subunit: PA1R_gp2674.
Step 3: Carbamoyl phosphate <=> L-Citrulline. Carbamoyl phosphate + L-Ornithine <=> Orthophosphate + L-Citrulline (R01398, EC 2.1.3.3). Catalysed by ornithine carbamoyltransferase: PA1R_gp1355, PA1R_gp3103.
Step 4: L-Citrulline <=> N-(L-Arginino)succinate. ATP + L-Citrulline + L-Aspartate <=> AMP + Diphosphate + N-(L-Arginino)succinate (R01954, EC 6.3.4.5). Catalysed by argininosuccinate synthase: PA1R_gp1343.
Step 5: N-(L-Arginino)succinate <=> L-Arginine. N-(L-Arginino)succinate <=> Fumarate + L-Arginine (R01086, EC 4.3.2.1). Catalysed by argininosuccinate lyase: PA1R_gp3197.
Step 6: L-Arginine <=> CO2 + Ammonia. Reaction R13308. No gene is listed for this step.

C10-C20 isoprenoid biosynthesis, bacteria (module M00364, partly present):
Step 1: Dimethylallyl diphosphate + Isopentenyl diphosphate <=> Geranyl diphosphate. Dimethylallyl diphosphate + Isopentenyl diphosphate <=> Diphosphate + Geranyl diphosphate (R01658, EC 2.5.1.1). Catalysed by geranylgeranyl diphosphate synthase, type II: PA1R_gp1931.
Step 2: Geranyl diphosphate + Isopentenyl diphosphate <=> trans,trans-Farnesyl diphosphate. Geranyl diphosphate + Isopentenyl diphosphate <=> Diphosphate + trans,trans-Farnesyl diphosphate (R02003, EC 2.5.1.10). Catalysed by geranylgeranyl diphosphate synthase, type II: PA1R_gp1931.
Step 3: trans,trans-Farnesyl diphosphate + Isopentenyl diphosphate <=> Geranylgeranyl diphosphate. trans,trans-Farnesyl diphosphate + Isopentenyl diphosphate <=> Diphosphate + Geranylgeranyl diphosphate (R02061, EC 2.5.1.29). Catalysed by geranylgeranyl diphosphate synthase, type II: PA1R_gp1931.

Further reactions:
- 3-Oxo-OPC8-CoA <=> OPC6-CoA. OPC6-CoA + Acetyl-CoA <=> CoA + 3-Oxo-OPC8-CoA (R07891, EC 2.3.1.16). Catalysed by acetyl-CoA acyltransferase: PA1R_gp0771, PA1R_gp0846, PA1R_gp1295.
- 3-Oxo-OPC6-CoA <=> OPC4-CoA. OPC4-CoA + Acetyl-CoA <=> CoA + 3-Oxo-OPC6-CoA (R07895, EC 2.3.1.16). Catalysed by acetyl-CoA acyltransferase: PA1R_gp0771, PA1R_gp0846, PA1R_gp1295.
- 3-Oxo-OPC4-CoA <=> (+)-7-Isojasmonic acid CoA. (+)-7-Isojasmonic acid CoA + Acetyl-CoA <=> CoA + 3-Oxo-OPC4-CoA (R07899, EC 2.3.1.16). Catalysed by acetyl-CoA acyltransferase: PA1R_gp0771, PA1R_gp0846, PA1R_gp1295.
- Acetyl-CoA <=> Acetoacetyl-CoA. 2 Acetyl-CoA <=> CoA + Acetoacetyl-CoA (R00238, EC 2.3.1.16, 2.3.1.9). Catalysed by acetyl-CoA C-acetyltransferase: PA1R_gp0348, PA1R_gp1816, PA1R_gp2702, PA1R_gp5314; acetyl-CoA acyltransferase: PA1R_gp0771, PA1R_gp0846, PA1R_gp1295.
- trans-Anhydromevalonate 5-phosphate <=> Isopentenyl phosphate. trans-Anhydromevalonate 5-phosphate <=> Isopentenyl phosphate + CO2 (R12895, EC 4.1.1.126). Catalysed by flavin prenyltransferase: PA1R_gp1908.
- Chorismate <=> Isochorismate (R01717, EC 5.4.4.2). Catalysed by salicylate biosynthesis isochorismate synthase: PA1R_gp2122.
- 1,4-Dihydroxy-2-naphthoyl-CoA <=> 1,4-Dihydroxy-2-naphthoate. 1,4-Dihydroxy-2-naphthoyl-CoA + H2O <=> 1,4-Dihydroxy-2-naphthoate + CoA (R07262, EC 3.1.2.28). Catalysed by 1,4-dihydroxy-2-naphthoyl-CoA hydrolase: PA1R_gp5199.
- 2-Phosphoglycolate <=> Glycolate. 2-Phosphoglycolate + H2O <=> Glycolate + Orthophosphate (R01334, EC 3.1.3.18). Catalysed by phosphoglycolate phosphatase: PA1R_gp0806, PA1R_gp3579, PA1R_gp4119.
- Glycolate + Oxygen <=> Glyoxylate + Hydrogen peroxide (R00475, EC 1.1.3.15). Catalysed by glycolate dehydrogenase FAD-linked subunit: PA1R_gp3285; glycolate dehydrogenase FAD-binding subunit: PA1R_gp3284; glycolate dehydrogenase iron-sulfur subunit: PA1R_gp3283.
- Hydrogen peroxide <=> Oxygen. 2 Hydrogen peroxide <=> Oxygen + 2 H2O (R00009, EC 1.11.1.6). Catalysed by catalase: PA1R_gp2127, PA1R_gp2519, PA1R_gp5625.
- Glyoxylate + L-Glutamate <=> 2-Oxoglutarate + Glycine. Glycine + 2-Oxoglutarate <=> Glyoxylate + L-Glutamate (R00372, EC 2.6.1.-). Catalysed by 2-aminoadipate transaminase: PA1R_gp5235.
- Glycine <=> L-Serine. 5,10-Methylenetetrahydrofolate + Glycine + H2O <=> Tetrahydrofolate + L-Serine (R00945, EC 2.1.2.1). Catalysed by glycine hydroxymethyltransferase: PA1R_gp0246, PA1R_gp2508, PA1R_gp3347.
- Hydroxypyruvate <=> D-Glycerate. D-Glycerate + NAD+ <=> Hydroxypyruvate + NADH + H+ (R01388, EC 1.1.1.29, 1.1.1.81). Catalysed by glycerate dehydrogenase: PA1R_gp2533; glyoxylate/hydroxypyruvate/2-ketogluconate reductase: PA1R_gp1787.
- Hydroxypyruvate <=> D-Glycerate. D-Glycerate + NADP+ <=> Hydroxypyruvate + NADPH + H+ (R01392, EC 1.1.1.79, 1.1.1.81). Catalysed by glyoxylate/hydroxypyruvate/2-ketogluconate reductase: PA1R_gp1787.
- Glycine <=> Ammonia. Glycine + Tetrahydrofolate + NAD+ <=> 5,10-Methylenetetrahydrofolate + Ammonia + CO2 + NADH + H+ (R01221, EC 1.4.1.27). Catalysed by glycine cleavage system P protein (glycine dehydrogenase): PA1R_gp0247, PA1R_gp3146; dihydrolipoyl dehydrogenase: PA1R_gp0051, PA1R_gp2750, PA1R_gp5168; glycine cleavage system T protein (aminomethyltransferase): PA1R_gp0244, PA1R_gp3148; glycine cleavage system H protein: PA1R_gp0248, PA1R_gp2713, PA1R_gp3147.
- Demethylmenaquinol <=> Menaquinol. Demethylmenaquinol + S-Adenosyl-L-methionine <=> Menaquinol + S-Adenosyl-L-homocysteine (R09736, EC 2.1.1.163). Catalysed by demethylmenaquinone methyltransferase / 2-methoxy-6-polyprenyl-1,4-benzoquinol methylase: PA1R_gp2989.
- D-Fructose 6-phosphate <=> D-Mannose 6-phosphate. D-Mannose 6-phosphate <=> D-Fructose 6-phosphate (R00772, EC 5.3.1.8). Catalysed by mannose-1-phosphate guanylyltransferase / mannose-6-phosphate isomerase: PA1R_gp0033, PA1R_gp1370, PA1R_gp3387.
- D-Mannose 6-phosphate <=> D-Mannose 1-phosphate (R01818, EC 5.4.2.8). Catalysed by phosphomannomutase / phosphoglucomutase: PA1R_gp3253.
- D-Mannose 1-phosphate <=> GDP-mannose. GTP + D-Mannose 1-phosphate <=> Diphosphate + GDP-mannose (R00885, EC 2.7.7.13). Catalysed by mannose-1-phosphate guanylyltransferase / mannose-6-phosphate isomerase: PA1R_gp0033, PA1R_gp1370, PA1R_gp3387.
- Anthraniloyl-CoA <=> 2-Methylquinolin-4-ol. Anthraniloyl-CoA + 2 Malonyl-CoA <=> 2-Methylquinolin-4-ol + 3 CO2 + 3 CoA (R12049, EC 2.3.1.-). Catalysed by acyl carrier protein: PA1R_gp0799, PA1R_gp1171, PA1R_gp5496.
- Indoleglycerol phosphate <=> Indole. Indoleglycerol phosphate <=> Indole + D-Glyceraldehyde 3-phosphate (R02340, EC 4.2.1.20). Catalysed by tryptophan synthase alpha chain: PA1R_gp3546; tryptophan synthase beta chain: PA1R_gp3547.
- L-Methionine <=> S-Adenosyl-L-methionine. Orthophosphate + Diphosphate + S-Adenosyl-L-methionine <=> ATP + L-Methionine + H2O (R00177, EC 2.5.1.6). Catalysed by S-adenosylmethionine synthetase: PA1R_gp4057.
- L-4-Hydroxyphenylglycine + L-Arginine + L-Serine <=> Nocardicin G. 5 ATP + 3 L-4-Hydroxyphenylglycine + L-Arginine + L-Serine + H2O <=> 5 AMP + 5 Diphosphate + Nocardicin G + L-4-Hydroxyphenylglycyl-L-arginine (R10880). Catalysed by MbtH protein: PA1R_gp0213.
- N6-Hydroxy-L-lysine <=> N6-Acetyl-N6-hydroxy-L-lysine. Acetyl-CoA + N6-Hydroxy-L-lysine <=> CoA + N6-Acetyl-N6-hydroxy-L-lysine (R03168, EC 2.3.1.102). Catalysed by acetyl CoA:N6-hydroxylysine acetyl transferase: PA1R_gp0229.
- Siroheme <=> 12,18-Didecarboxysiroheme. Siroheme <=> 12,18-Didecarboxysiroheme + 2 CO2 (R12000, EC 4.1.1.111). Catalysed by siroheme decarboxylase: PA1R_gp4022, PA1R_gp4023, PA1R_gp4024, PA1R_gp4025.
- L-Arogenate <=> L-Phenylalanine. L-Arogenate <=> L-Phenylalanine + H2O + CO2 (R00691, EC 4.2.1.51, 4.2.1.91). Catalysed by cyclohexadienyl dehydratase: PA1R_gp1316; chorismate mutase / prephenate dehydratase: PA1R_gp0997.
- 3-Dehydroshikimate <=> 3,4-Dihydroxybenzoate. 3-Dehydroshikimate <=> 3,4-Dihydroxybenzoate + H2O (R01627, EC 4.2.1.118). Catalysed by 3-dehydroshikimate dehydratase: PA1R_gp3756.
- L-Glutamate + L-Cysteine => gamma-L-Glutamyl-L-cysteine. ATP + L-Glutamate + L-Cysteine <=> ADP + Orthophosphate + gamma-L-Glutamyl-L-cysteine (R00894, EC 6.3.2.2). Catalysed by glutamate---cysteine ligase: PA1R_gp3136.
- trans,trans-Farnesyl diphosphate <=> di-trans,poly-cis-Undecaprenyl diphosphate. trans,trans-Farnesyl diphosphate + 8 Isopentenyl diphosphate <=> di-trans,poly-cis-Undecaprenyl diphosphate + 8 Diphosphate (R06447, EC 2.5.1.31). Catalysed by undecaprenyl diphosphate synthase: PA1R_gp1469.
- trans,trans-Farnesyl diphosphate <=> all-trans-Octaprenyl diphosphate. trans,trans-Farnesyl diphosphate + 5 Isopentenyl diphosphate <=> all-trans-Octaprenyl diphosphate + 5 Diphosphate (R09248, EC 2.5.1.90). Catalysed by octaprenyl-diphosphate synthase: PA1R_gp2473.
- Acyl-carrier protein + Malonyl-CoA <=> Malonyl-[acyl-carrier protein]. Malonyl-CoA + Acyl-carrier protein <=> CoA + Malonyl-[acyl-carrier protein] (R01626, EC 2.3.1.39). Catalysed by [acyl-carrier-protein] S-malonyltransferase: PA1R_gp0801.
- Acetyl-CoA <=> Malonyl-CoA. ATP + Acetyl-CoA + HCO3- <=> ADP + Orthophosphate + Malonyl-CoA (R00742, EC 6.4.1.2). Catalysed by acetyl-CoA carboxylase, biotin carboxylase subunit: PA1R_gp2770, PA1R_gp4004; acetyl-CoA carboxylase carboxyl transferase subunit alpha: PA1R_gp1456; acetyl-CoA carboxylase carboxyl transferase subunit beta: PA1R_gp0951; acetyl-CoA carboxylase biotin carboxyl carrier protein: PA1R_gp2769, PA1R_gp4003.
- Acetaldehyde <=> Acetate. Acetaldehyde + NAD+ + H2O <=> Acetate + NADH + H+ (R00710, EC 1.2.1.3). Catalysed by aldehyde dehydrogenase (NAD+): PA1R_gp2821.
- Acetate <=> Acetyl-CoA. ATP + Acetate + CoA <=> AMP + Diphosphate + Acetyl-CoA (R00235, EC 6.2.1.1). Catalysed by acetyl-CoA synthetase: PA1R_gp0350, PA1R_gp2649, PA1R_gp4410.
- Propanoyl-CoA + Acetyl-CoA <=> 2-Methylacetoacetyl-CoA. Propanoyl-CoA + Acetyl-CoA <=> CoA + 2-Methylacetoacetyl-CoA (R00927, EC 2.3.1.16). Catalysed by acetyl-CoA acyltransferase: PA1R_gp0771, PA1R_gp0846, PA1R_gp1295.
- cis-beta-D-Glucosyl-2-hydroxycinnamate <=> cis-2-Hydroxycinnamate. cis-beta-D-Glucosyl-2-hydroxycinnamate + H2O <=> cis-2-Hydroxycinnamate + D-Glucose (R04998, EC 3.2.1.21). Catalysed by beta-glucosidase: PA1R_gp5304.
- Acetaldehyde <=> Acetate. Acetaldehyde + NADP+ + H2O <=> Acetate + NADPH + H+ (R00711, EC 1.2.1.-). Catalysed by aldehyde dehydrogenase: PA1R_gp1911.
- Malonyl-CoA <=> Dodecanoyl-[acyl-carrier protein]. Malonyl-CoA + Acetyl-CoA <=> Dodecanoyl-[acyl-carrier protein] (R11671). Catalysed by 3-oxoacyl-[acyl-carrier protein] reductase: PA1R_gp0800, PA1R_gp1978, PA1R_gp2289, PA1R_gp2703, PA1R_gp3458, PA1R_gp3696, PA1R_gp5052; enoyl-[acyl-carrier protein] reductase I: PA1R_gp5431; [acyl-carrier-protein] S-malonyltransferase: PA1R_gp0801.
- 4-Hydroxybenzoyl-CoA <=> 4-Hydroxybenzoate. 4-Hydroxybenzoyl-CoA + H2O <=> 4-Hydroxybenzoate + CoA (R01301, EC 3.1.2.23). Catalysed by 4-hydroxybenzoyl-CoA thioesterase: PA1R_gp4495.
- L-Aspartate <=> Oxaloacetate. L-Aspartate + 2-Oxoglutarate <=> Oxaloacetate + L-Glutamate (R00355, EC 2.6.1.1). Catalysed by aspartate aminotransferase: PA1R_gp4392.
- Oxaloacetate <=> Phosphoenolpyruvate. ATP + Oxaloacetate <=> ADP + Phosphoenolpyruvate + CO2 (R00341, EC 4.1.1.49). Catalysed by phosphoenolpyruvate carboxykinase (ATP): PA1R_gp3125.
- Pyruvate <=> Phosphoenolpyruvate. ATP + Pyruvate + H2O <=> AMP + Phosphoenolpyruvate + Orthophosphate (R00199, EC 2.7.9.2). Catalysed by pyruvate, water dikinase: PA1R_gp5347, PA1R_gp5387.
- Pyruvate <=> Phosphoenolpyruvate. ATP + Pyruvate <=> ADP + Phosphoenolpyruvate (R00200, EC 2.7.1.40). Catalysed by pyruvate kinase: PA1R_gp2228, PA1R_gp5080.
- Pyruvate <=> Acetyl-CoA. Pyruvate + CoA + NAD+ <=> Acetyl-CoA + CO2 + NADH + H+ (R00209, EC 1.2.1.104). Catalysed by pyruvate dehydrogenase E1 component: PA1R_gp2940; dihydrolipoyl dehydrogenase: PA1R_gp0051, PA1R_gp2750, PA1R_gp5168; pyruvate dehydrogenase E2 component (dihydrolipoyllysine-residue acetyltransferase): PA1R_gp2043, PA1R_gp2941.
- 4-Coumarate <=> 4-Hydroxystyrene. 4-Coumarate <=> 4-Hydroxystyrene + CO2 (R02952, EC 4.1.1.102). Catalysed by flavin prenyltransferase: PA1R_gp1908.
- L-Tyrosine <=> 3-(4-Hydroxyphenyl)pyruvate. L-Tyrosine + 2-Oxoglutarate <=> 3-(4-Hydroxyphenyl)pyruvate + L-Glutamate (R00734, EC 2.6.1.1, 2.6.1.57, 2.6.1.9). Catalysed by aspartate aminotransferase: PA1R_gp4392; histidinol-phosphate aminotransferase: PA1R_gp0326, PA1R_gp0996, PA1R_gp2347; aromatic-amino-acid transaminase: PA1R_gp0982.
- Dimethylallyl diphosphate <=> tRNA containing 6-isopentenyladenosine. Dimethylallyl diphosphate + tRNA adenine <=> Diphosphate + tRNA containing 6-isopentenyladenosine (R01122, EC 2.5.1.75). Catalysed by tRNA dimethylallyltransferase: PA1R_gp2868.
- Dimethylallyl diphosphate <=> 1-Hydroxy-2-methyl-2-butenyl 4-diphosphate. Dimethylallyl diphosphate + 2 Oxidized ferredoxin + H2O <=> 1-Hydroxy-2-methyl-2-butenyl 4-diphosphate + 2 Reduced ferredoxin + 2 H+ (R08210, EC 1.17.7.4). Catalysed by 4-hydroxy-3-methylbut-2-en-1-yl diphosphate reductase: PA1R_gp2461.
- Menaquinone <=> Menaquinol. Menaquinone + H+ + NADH <=> Menaquinol + NAD+ (R02964, EC 1.6.5.2). Catalysed by NAD(P)H dehydrogenase (quinone): PA1R_gp2898, PA1R_gp4375, PA1R_gp4834, PA1R_gp4835; NAD(P)H dehydrogenase (quinone): PA1R_gp4476.
- (1R,6R)-1,4,5,5a,6,9-Hexahydrophenazine-1,6-dicarboxylate <=> (1R,10aS)-1,4,10,10a-Tetrahydrophenazine-1,6-dicarboxylate. (1R,6R)-1,4,5,5a,6,9-Hexahydrophenazine-1,6-dicarboxylate + Oxygen <=> (1R,10aS)-1,4,10,10a-Tetrahydrophenazine-1,6-dicarboxylate + Hydrogen peroxide (R11489, EC 1.10.3.16). Catalysed by dihydrophenazinedicarboxylate synthase: Phenazine biosynthesis protein PhzG.
- (1R,10aS)-1,4,10,10a-Tetrahydrophenazine-1,6-dicarboxylate <=> (5aS)-5,5a-Dihydrophenazine-1,6-dicarboxylate. (1R,10aS)-1,4,10,10a-Tetrahydrophenazine-1,6-dicarboxylate + Oxygen <=> (5aS)-5,5a-Dihydrophenazine-1,6-dicarboxylate + Hydrogen peroxide (R11490, EC 1.10.3.16). Catalysed by dihydrophenazinedicarboxylate synthase: Phenazine biosynthesis protein PhzG.
- Phenazine-1-carboxylate <=> 1-Hydroxyphenazine. Phenazine-1-carboxylate + NADH + Oxygen + H+ <=> 1-Hydroxyphenazine + NAD+ + CO2 + H2O (R11578, EC 1.14.13.218). Catalysed by 5-methylphenazine-1-carboxylate 1-monooxygenase: PA1R_gp2108.
- 2,3-Dihydroxybenzoate <=> Enterochelin. 6 ATP + 3 2,3-Dihydroxybenzoate + 3 L-Serine <=> Enterochelin + 6 AMP + 6 Diphosphate (R07644, EC 6.3.2.14). Catalysed by enterobactin synthetase component D / holo-[acyl-carrier protein] synthase: PA1R_gp4776.
- Isochorismate <=> Salicylate. Isochorismate <=> Salicylate + Pyruvate (R06602, EC 4.2.99.21). Catalysed by isochorismate pyruvate lyase: PA1R_gp2121.
- Phylloquinol <=> Phylloquinone. Phylloquinone + NADH + H+ <=> Phylloquinol + NAD+ (R03816, EC 1.6.5.2). Catalysed by NAD(P)H dehydrogenase (quinone): PA1R_gp2898, PA1R_gp4375, PA1R_gp4834, PA1R_gp4835; NAD(P)H dehydrogenase (quinone): PA1R_gp4476.
- Diacetyl <=> (S)-Acetoin. Diacetyl + NADH + H+ <=> (S)-Acetoin + NAD+ (R09078, EC 1.1.1.304). Catalysed by meso-butanediol dehydrogenase / (S,S)-butanediol dehydrogenase / diacetyl reductase: PA1R_gp2039.
- L-Valine <=> 3-Methyl-2-oxobutanoic acid. L-Valine + Pyruvate <=> 3-Methyl-2-oxobutanoic acid + L-Alanine (R01215, EC 2.6.1.66). Catalysed by alanine-synthesizing transaminase: PA1R_gp0659.
- L-Valine <=> 3-Methyl-2-oxobutanoic acid. L-Valine + H2O + NAD+ <=> 3-Methyl-2-oxobutanoic acid + Ammonia + NADH + H+ (R01434, EC 1.4.1.9). Catalysed by leucine dehydrogenase: PA1R_gp1259.
- L-Isoleucine <=> (S)-3-Methyl-2-oxopentanoic acid. L-Isoleucine + NAD+ + H2O <=> (S)-3-Methyl-2-oxopentanoic acid + Ammonia + NADH + H+ (R02196, EC 1.4.1.9). Catalysed by leucine dehydrogenase: PA1R_gp1259.
- 2-Oxoglutarate <=> Succinyl-CoA. 2-Oxoglutarate + CoA + NAD+ <=> Succinyl-CoA + CO2 + NADH + H+ (R08549, EC 1.2.1.105). Catalysed by 2-oxoglutarate dehydrogenase E1 component: PA1R_gp5166; dihydrolipoyl dehydrogenase: PA1R_gp0051, PA1R_gp2750, PA1R_gp5168; 2-oxoglutarate dehydrogenase E2 component (dihydrolipoamide succinyltransferase): PA1R_gp5167.
- L-Glutamate <=> 2-Oxoglutarate. 2 L-Glutamate + NADP+ <=> L-Glutamine + 2-Oxoglutarate + NADPH + H+ (R00114, EC 1.4.1.13). Catalysed by glutamate synthase (NADPH) large chain: PA1R_gp2962; glutamate synthase (NADPH) small chain: PA1R_gp2961.
- L-Glutamate <=> L-Glutamyl 5-phosphate. ATP + L-Glutamate <=> ADP + L-Glutamyl 5-phosphate (R00239, EC 2.7.2.11). Catalysed by glutamate 5-kinase: PA1R_gp2469.
- L-Glutamate <=> N-Acetyl-L-glutamate. Acetyl-CoA + L-Glutamate <=> CoA + N-Acetyl-L-glutamate (R00259, EC 2.3.1.1). Catalysed by glutamate N-acetyltransferase / amino-acid N-acetyltransferase: PA1R_gp2302; amino-acid N-acetyltransferase: PA1R_gp3137; N-acetylglutamate synthase: PA1R_gp2435.
- N-Acetyl-L-glutamate <=> N-Acetyl-L-glutamate 5-phosphate. ATP + N-Acetyl-L-glutamate <=> ADP + N-Acetyl-L-glutamate 5-phosphate (R02649, EC 2.7.2.8). Catalysed by acetylglutamate kinase: PA1R_gp3254.
- L-Glutamate + L-Aspartate 4-semialdehyde <=> 2-Oxoglutarate + L-2,4-Diaminobutanoate (R06977, EC 2.6.1.76). Catalysed by diaminobutyrate-2-oxoglutarate transaminase: PA1R_gp0011, PA1R_gp0214.
- Uroporphyrinogen I <=> Coproporphyrinogen I. Uroporphyrinogen I <=> Coproporphyrinogen I + 4 CO2 (R04972, EC 4.1.1.37). Catalysed by uroporphyrinogen decarboxylase: PA1R_gp2960.
- Protoporphyrin <=> Magnesium protoporphyrin. ATP + Protoporphyrin + Magnesium cation + H2O <=> ADP + Orthophosphate + Magnesium protoporphyrin + 2 H+ (R03877, EC 6.6.1.1). Catalysed by magnesium chelatase subunit I: PA1R_gp0773.
- Heme <=> Heme O. Heme + H2O + trans,trans-Farnesyl diphosphate <=> Heme O + Diphosphate (R07411, EC 2.5.1.141). Catalysed by heme o synthase: PA1R_gp3627, PA1R_gp4929.
- Heme O <=> Heme A. Heme O + H2O + 2 Acceptor <=> Heme A + 2 Reduced acceptor (R07412, EC 1.17.99.9). Catalysed by heme a synthase: PA1R_gp3626.
- Heme <=> Biliverdin-IX-delta. Heme + 3 Reduced acceptor + 3 Oxygen <=> Biliverdin-IX-delta + CO + Fe2+ + 3 Acceptor + 3 H2O (R11816, EC 1.14.99.58). Catalysed by heme oxygenase (biliverdin-IX-beta and delta-forming): PA1R_gp4177; heme oxygenase (biliverdin-IX-beta and delta-forming): PA1R_gp2288.
- 3-Phospho-D-glycerate <=> 3-Phospho-D-glyceroyl phosphate. ATP + 3-Phospho-D-glycerate <=> ADP + 3-Phospho-D-glyceroyl phosphate (R01512, EC 2.7.2.3). Catalysed by phosphoglycerate kinase: PA1R_gp4063.
- 3-Phospho-D-glycerate <=> 3-Phosphonooxypyruvate. 3-Phospho-D-glycerate + NAD+ <=> 3-Phosphonooxypyruvate + NADH + H+ (R01513, EC 1.1.1.95). Catalysed by D-3-phosphoglycerate dehydrogenase / 2-oxoglutarate reductase: PA1R_gp3825.
- Glycine <=> Hydrogen cyanide. Glycine + 2 Acceptor <=> Hydrogen cyanide + CO2 + 2 Reduced acceptor (R05704, EC 1.4.99.5). Catalysed by hydrogen cyanide synthase HcnA: PA1R_gp5664; hydrogen cyanide synthase HcnB: PA1R_gp5665; hydrogen cyanide synthase HcnC: PA1R_gp5666.
- L-Serine <=> Pyruvate. L-Serine <=> Pyruvate + Ammonia (R00220, EC 4.3.1.17, 4.3.1.19). Catalysed by L-serine dehydratase: PA1R_gp0245, PA1R_gp3314; threonine dehydratase: PA1R_gp3841, PA1R_gp4373, PA1R_gp4934.
- L-Serine <=> O-Phospho-L-serine. O-Phospho-L-serine + H2O <=> L-Serine + Orthophosphate (R00582, EC 3.1.3.3). Catalysed by phosphoserine phosphatase: PA1R_gp2883; phosphoserine / homoserine phosphotransferase: PA1R_gp5334, PA1R_gp5374.
- O-Phospho-L-serine <=> 3-Phosphonooxypyruvate. O-Phospho-L-serine + 2-Oxoglutarate <=> 3-Phosphonooxypyruvate + L-Glutamate (R04173, EC 2.6.1.52). Catalysed by phosphoserine aminotransferase: PA1R_gp0998.
- L-Serine <=> L-Cysteine. L-Serine + Hydrogen sulfide <=> L-Cysteine + H2O (R00891, EC 4.2.1.22). Catalysed by cystathionine beta-synthase: PA1R_gp3910.
- L-Serine <=> L-Cystathionine. L-Serine + L-Homocysteine <=> L-Cystathionine + H2O (R01290, EC 4.2.1.22). Catalysed by cystathionine beta-synthase: PA1R_gp3910.
- L-Cystathionine <=> L-Cysteine. L-Cystathionine + H2O <=> L-Cysteine + Ammonia + 2-Oxobutanoate (R01001, EC 4.4.1.1). Catalysed by cystathionine gamma-lyase: PA1R_gp3911.
- L-Homocysteine <=> L-Methionine. 5-Methyltetrahydrofolate + L-Homocysteine <=> Tetrahydrofolate + L-Methionine (R00946, EC 2.1.1.13). Catalysed by 5-methyltetrahydrofolate--homocysteine methyltransferase: PA1R_gp5469.
- 2-(2'-Methylthio)ethylmalic acid <=> 3-(2'-Methylthio)ethylmalic acid (R08620, EC 4.2.1.170). Catalysed by 3-isopropylmalate/(R)-2-methylmalate dehydratase large subunit: PA1R_gp0960.
- 2-Oxo-5-methylthiopentanoic acid <=> Homomethionine. 2-Oxo-5-methylthiopentanoic acid + L-Amino acid <=> Homomethionine + 2-Oxo acid (R08622, EC 2.6.1.-). Catalysed by branched-chain amino acid aminotransferase: PA1R_gp2938.
- L-Homocysteine <=> L-Methionine. 5-Methyltetrahydropteroyltri-L-glutamate + L-Homocysteine <=> Tetrahydropteroyltri-L-glutamate + L-Methionine (R04405, EC 2.1.1.14). Catalysed by 5-methyltetrahydropteroyltriglutamate--homocysteine methyltransferase: PA1R_gp5557.
- D-Glycerate <=> 2-Phospho-D-glycerate. D-Glycerate + ATP <=> 2-Phospho-D-glycerate + ADP (R08572, EC 2.7.1.165). Catalysed by glycerate 2-kinase: PA1R_gp4651; glycerate 2-kinase: PA1R_gp5081.
- 2-Phospho-D-glycerate <=> Phosphoenolpyruvate. 2-Phospho-D-glycerate <=> Phosphoenolpyruvate + H2O (R00658, EC 4.2.1.11). Catalysed by enolase 1/2/3: PA1R_gp1452.
- 2-Phospho-D-glycerate <=> 3-Phospho-D-glycerate (R01518, EC 5.4.2.12). Catalysed by 2,3-bisphosphoglycerate-independent phosphoglycerate mutase: PA1R_gp3058.
- Ammonia <=> Carbamoyl phosphate. ATP + Ammonia + HCO3- <=> ADP + Carbamoyl phosphate + H2O (R00150, EC 2.7.2.2). Catalysed by carbamate kinase: PA1R_gp3104.
- Ammonia <=> L-Glutamine. L-Glutamine + H2O <=> L-Glutamate + Ammonia (R00256, EC 3.5.1.2, 3.5.1.38, 6.3.5.5). Catalysed by glutaminase: PA1R_gp5218; carbamoyl-phosphate synthase large subunit: PA1R_gp2672; carbamoyl-phosphate synthase small subunit: PA1R_gp2674; glutamin-(asparagin-)ase: PA1R_gp4945.
- L-Proline <=> (S)-1-Pyrroline-5-carboxylate. L-Proline + NAD+ <=> (S)-1-Pyrroline-5-carboxylate + NADH + H+ (R01248, EC 1.5.1.2). Catalysed by pyrroline-5-carboxylate reductase: PA1R_gp3904.
- L-Proline <=> (S)-1-Pyrroline-5-carboxylate. L-Proline + NADP+ <=> (S)-1-Pyrroline-5-carboxylate + NADPH + H+ (R01251, EC 1.5.1.2). Catalysed by pyrroline-5-carboxylate reductase: PA1R_gp3904.
- L-Proline <=> (S)-1-Pyrroline-5-carboxylate. L-Proline + Quinone <=> (S)-1-Pyrroline-5-carboxylate + Hydroquinone (R01253, EC 1.5.5.2). Catalysed by RHH-type transcriptional regulator, proline utilization regulon repressor / proline dehydrogenase / delta 1-pyrroline-5-carboxylate dehydrogenase: PA1R_gp4275.
- ATP + Glycerol <=> ADP + sn-Glycerol 3-phosphate (R00847, EC 2.7.1.30). Catalysed by glycerol kinase: PA1R_gp1397, PA1R_gp1400, PA1R_gp5069.
- Links D-Glyceraldehyde and D-Glycerate. D-Glyceraldehyde + NAD+ + H2O <=> D-Glycerate + NADH + H+ (R01752, EC 1.2.1.3). Catalysed by aldehyde dehydrogenase (NAD+): PA1R_gp2821.
